Cardiolipin Biosynthesis CL(20:1(11Z)/18:2(9Z,12Z)/18:2(9Z,12Z)/18:1(9Z)) (SMP0071979, PW072995)

Organism: Mus musculus
Category: Metabolite Pathway / Metabolic
Propagated by homology from SMP0029566

Description
Cardiolipin (CL) is an important component of the inner mitochondrial membrane where it constitutes about 20% of the total lipid composition. It is essential for the optimal function of numerous enzymes that are involved in mitochondrial energy metabolism (Wikipedia). Cardiolipin biosynthesis occurs mainly in the mitochondria, but there also exists an alternative synthesis route for CDP-diacylglycerol that takes place in the endoplasmic reticulum. This second route may supplement this pathway. All membrane-localized enzymes are coloured dark green in the image. First, dihydroxyacetone phosphate (or glycerone phosphate) from glycolysis is used by the cytosolic enzyme glycerol-3-phosphate dehydrogenase [NAD(+)] to synthesize sn-glycerol 3-phosphate. Second, the mitochondrial outer membrane enzyme glycerol-3-phosphate acyltransferase esterifies an acyl-group to the sn-1 position of sn-glycerol 3-phosphate to form 1-acyl-sn-glycerol 3-phosphate (lysophosphatidic acid or LPA). Third, the enzyme 1-acyl-sn-glycerol-3-phosphate acyltransferase converts LPA into phosphatidic acid (PA or 1,2-diacyl-sn-glycerol 3-phosphate) by esterifying an acyl-group to the sn-2 position of the glycerol backbone. PA is then transferred to the inner mitochondrial membrane to continue cardiolipin synthesis. Fourth, magnesium-dependent phosphatidate cytidylyltransferase catalyzes the conversion of PA into CDP-diacylglycerol. Fifth, CDP-diacylglycerol--glycerol-3-phosphate 3-phosphatidyltransferase synthesizes phosphatidylglycerophosphate (PGP). Sixth, phosphatidylglycerophosphatase and protein-tyrosine phosphatase dephosphorylates PGP to form phosphatidylglycerol (PG). Last, cardiolipin synthase catalyzes the synthesis of cardiolipin by transferring a phosphatidyl group from a second CDP-diacylglycerol to PG. It requires a divalent metal cation cofactor.

Proteins
Glycerol-3-phosphate acyltransferase 1, mitochondrial (Gpam, Q61586); Phosphatidylglycerophosphatase and protein-tyrosine phosphatase 1 (Ptpmt1, Q66GT5); CDP-diacylglycerol--glycerol-3-phosphate 3-phosphatidyltransferase, mitochondrial (Pgs1, Q8BHF7); Phosphatidate cytidylyltransferase 2 (Cds2, Q99L43); 1-acyl-sn-glycerol-3-phosphate acyltransferase epsilon (Agpat5, Q9D1E8); Cardiolipin synthase (CMP-forming) (Crls1, Q80ZM8); Glycerol-3-phosphate dehydrogenase [NAD(+)], cytoplasmic (Gpd1, P13707)

Metabolites
CDP-DG(18:2(9Z,12Z)/18:1(9Z)); CDP-DG(20:1(11Z)/18:2(9Z,12Z)); CL(20:1(11Z)/18:2(9Z,12Z)/18:2(9Z,12Z)/18:1(9Z)); Coenzyme A; Cytidine monophosphate; Cytidine triphosphate; Dihydroxyacetone phosphate; Glycerol 3-phosphate; Gondoyl-CoA; Hydrogen Ion; LPA(20:1(11Z)/0:0); Linoleoyl-CoA; NAD; NADH; PA(20:1(11Z)/18:2(9Z,12Z)); PG(20:1(11Z)/18:2(9Z,12Z)); PGP(20:1(11Z)/18:2(9Z,12Z)); Phosphate; Pyrophosphate; Water

Reactions
1. NADH + Dihydroxyacetone phosphate + Hydrogen Ion => NAD + Glycerol 3-phosphate; catalysed by Glycerol-3-phosphate dehydrogenase [NAD(+)], cytoplasmic (Gpd1)
2. Gondoyl-CoA + Glycerol 3-phosphate => Coenzyme A + LPA(20:1(11Z)/0:0); catalysed by Glycerol-3-phosphate acyltransferase 1, mitochondrial (Gpam)
3. Linoleoyl-CoA + LPA(20:1(11Z)/0:0) => Coenzyme A + PA(20:1(11Z)/18:2(9Z,12Z)); catalysed by 1-acyl-sn-glycerol-3-phosphate acyltransferase epsilon (Agpat5)
4. Transport: PA(20:1(11Z)/18:2(9Z,12Z)) [Mitochondrial Outer Membrane] => PA(20:1(11Z)/18:2(9Z,12Z)) [Mitochondrial Inner Membrane]
5. Cytidine triphosphate + PA(20:1(11Z)/18:2(9Z,12Z)) => CDP-DG(20:1(11Z)/18:2(9Z,12Z)) + Pyrophosphate; catalysed by Phosphatidate cytidylyltransferase 2 (Cds2); EC 2.7.7.41
6. CDP-DG(20:1(11Z)/18:2(9Z,12Z)) + Glycerol 3-phosphate => Cytidine monophosphate + PGP(20:1(11Z)/18:2(9Z,12Z)); catalysed by CDP-diacylglycerol--glycerol-3-phosphate 3-phosphatidyltransferase, mitochondrial (Pgs1); EC 2.7.8.5
7. Water + PGP(20:1(11Z)/18:2(9Z,12Z)) => PG(20:1(11Z)/18:2(9Z,12Z)) + Phosphate; catalysed by Phosphatidylglycerophosphatase and protein-tyrosine phosphatase 1 (Ptpmt1)
8. CDP-DG(18:2(9Z,12Z)/18:1(9Z)) + PG(20:1(11Z)/18:2(9Z,12Z)) => Cytidine monophosphate + CL(20:1(11Z)/18:2(9Z,12Z)/18:2(9Z,12Z)/18:1(9Z)); catalysed by Cardiolipin synthase (CMP-forming) (Crls1)

Linked pathways
Glycolysis via Dihydroxyacetone phosphate

References
PMID 22409430